One subsystem of AGORA2 Propionibacterium avidum 44067, a genome-scale metabolic model of Propionibacterium avidum 44067, version 2.01: 10 reactions and 11 genes.
Reactions are grouped by the subsystem they have in other AGORA2 strains.

- 2-Dehydropantoate ⇌ 3-methyl-2-oxobutanoate + formaldehyde in the cytoplasm. 2 dehydropantoate formaldehyde lyase 3 methyl 2 oxobutanoate forming, encoded by g.30858.CDS.279. MetaNetX MNXR7147.
- apoprotein + CoA → acyl carrier protein + H+ + adenosine 3,5-bismonophosphate(4-) in the cytoplasm. acyl-carrier protein synthase (EC 2.7.8.7), encoded by g.30858.CDS.126 or g.30858.CDS.908. MetaNetX MNXR81542.
- 2-Dehydropantoate + H+ + NADPH → NADP+ + (R)-Pantoate in the cytoplasm. 2-dehydropantoate 2-reductase (EC 1.1.1.169), encoded by 1170318.3.1251.peg.
- ATP + (R)-Pantothenate → D-4-Phosphopantothenate + ADP + H+ in the cytoplasm. Pantothenate Kinase (EC 2.7.1.33), encoded by 1170318.3.14_7.peg or 1170318.3.405_7.peg. Rhea 16376; KEGG R03018; MetaNetX MNXR103050.
- D-4-Phosphopantothenate + ATP + L-cysteine → N-((R)-4-Phosphopantothenoyl)-L-cysteine + AMP + H+ + Diphosphate in the cytoplasm. Phosphopantothenate-Cysteine Ligase (EC 6.3.2.-, 6.3.2.5), encoded by 1170318.3.peg.1029. Rhea 25159; KEGG R04230; MetaNetX MNXR103120.
- N-((R)-4-Phosphopantothenoyl)-L-cysteine + H+ → CO2 + Pantetheine 4-phosphate in the cytoplasm. Phosphopantothenoylcysteine Decarboxylase (EC 4.1.1.36), encoded by 1170318.3.1029.peg. Rhea 16796; KEGG R03269; MetaNetX MNXR103098.
- ATP + H+ + Pantetheine 4-phosphate → Dephospho-CoA + Diphosphate in the cytoplasm. Phosphopantetheine Adenylyltransferase (Ec 2.7.7.3), encoded by 1170318.3.1186_16.peg or 1170318.3.777_15.peg. MetaNetX MNXR4514.
- ATP + Dephospho-CoA → ADP + CoA + H+ in the cytoplasm. Dephospho Coenzyme A Kinase (EC 2.7.1.24), encoded by 1170318.3.1410_12.peg. Rhea 18248; KEGG R00130; MetaNetX MNXR97762.
- ATP + pantetheine ⇌ ADP + H+ + Pantetheine 4-phosphate in the cytoplasm. ATP:Pantothenate 4-Phosphotransferase (EC 2.7.1.33), encoded by 1170318.3.14_7.peg or 1170318.3.405_7.peg. MetaNetX MNXR5843.
- D-4-Phosphopantothenate + CTP + L-cysteine → N-((R)-4-Phosphopantothenoyl)-L-cysteine + CMP + H+ + Diphosphate in the cytoplasm. (R)-4-Phosphopantothenate:L-Cysteine Ligase Ec:6.3.2.5, encoded by 1170318.3.1029.peg. MetaNetX MNXR4400.

Subsystem: CoA synthesis